AGORA 1.03 Blautia producta DSM 2950: Glycolysis/gluconeogenesis
Organism: Blautia producta DSM 2950
27 reactions and 42 genes.

1. alcohol dehydrogenase (ethanol), EC 1.1.1.1, 1.1.1.71
   ethanol + Nicotinamide adenine dinucleotide ⇌ acetaldehyde + proton + Nicotinamide adenine dinucleotide - reduced  (cytosol)
   Genes: g.29565.CDS.5500 or g.29565.CDS.4008 or g.29565.CDS.5829 or g.29565.CDS.3532 or g.29565.CDS.2360 or g.29565.CDS.1134 or g.29565.CDS.4541

2. Aldehyde Dehydrogenase (Acetaldehyde, NAD), EC 1.2.1.3, 1.2.1.5
   acetaldehyde + Water + Nicotinamide adenine dinucleotide → acetate + 2 proton + Nicotinamide adenine dinucleotide - reduced  (cytosol)
   Genes: g.29565.CDS.1960

3. 6-phospho-beta-glucosidase
   6-Phospho-beta-D-glucosyl-(1,4)-D-glucose + Water → D-Glucose 6-phosphate + D-glucose  (cytosol)

4. alpha-D-Glucose 6-phosphate ketol-isomerase, EC 5.1.3.15, 5.3.1.9
   D-Glucose 6-phosphate ⇌ beta-D-glucose 6-phosphate  (cytosol)
   Genes: g.29565.CDS.5386 or g.29565.CDS.4704

5. beta-D-Glucose 6-phosphate ketol-isomerase, EC 5.3.1.9
   beta-D-glucose 6-phosphate ⇌ D-Fructose 6-phosphate  (cytosol)
   Genes: g.29565.CDS.5386 or g.29565.CDS.4704

6. Phosphofructokinase, EC 2.7.1.11
   ATP + D-Fructose 6-phosphate → ADP + D-Fructose 1,6-bisphosphate + proton  (cytosol)
   Genes: g.29565.CDS.3016 or g.29565.CDS.1961 or g.29565.CDS.4010 or g.29565.CDS.537

7. Fructose-Bisphosphate Aldolase, EC 4.1.2.13
   D-Fructose 1,6-bisphosphate ⇌ Dihydroxyacetone phosphate + Glyceraldehyde 3-phosphate  (cytosol)
   Genes: (g.29565.CDS.1220 or g.29565.CDS.2445 or g.29565.CDS.1416) or g.29565.CDS.2129

8. Triose-Phosphate Isomerase, EC 5.3.1.1
   Dihydroxyacetone phosphate ⇌ Glyceraldehyde 3-phosphate  (cytosol)
   Genes: (g.29565.CDS.2703 or g.29565.CDS.1236) or (g.29565.CDS.4707 or g.29565.CDS.4199)

9. Glyceraldehyde-3-Phosphate Dehydrogenase, EC 1.2.1.12, 1.2.1.59
   Glyceraldehyde 3-phosphate + Nicotinamide adenine dinucleotide + hydrogenphosphate ⇌ 3-Phospho-D-glyceroyl phosphate + proton + Nicotinamide adenine dinucleotide - reduced  (cytosol)
   Genes: g.29565.CDS.4233

10. Acylphosphatase, EC 3.6.1.7
   3-Phospho-D-glyceroyl phosphate + Water → 3-Phospho-D-glycerate + proton + hydrogenphosphate  (cytosol)
   Genes: g.29565.CDS.2549

11. Phosphoglycerate Kinase, EC 2.7.2.3
   3-Phospho-D-glycerate + ATP ⇌ 3-Phospho-D-glyceroyl phosphate + ADP  (cytosol)
   Genes: g.29565.CDS.4930

12. Phosphoglycerate Mutase, EC 5.4.2.1, 5.4.2.11, 5.4.2.12
   D-Glycerate 2-phosphate ⇌ 3-Phospho-D-glycerate  (cytosol)
   Genes: g.29565.CDS.4530

13. Fructose-Bisphosphatase, EC 3.1.3.11
   D-Fructose 1,6-bisphosphate + Water → D-Fructose 6-phosphate + hydrogenphosphate  (cytosol)
   Genes: g.29565.CDS.838

14. Glucose-6-Phosphate Isomerase, EC 5.3.1.9
   D-Glucose 6-phosphate ⇌ D-Fructose 6-phosphate  (cytosol)
   Genes: g.29565.CDS.5386 or g.29565.CDS.4704

15. phosphoglucomutase
   beta D-Glucose 1-phosphate ⇌ beta-D-glucose 6-phosphate  (cytosol)
   Genes: g.29565.CDS.4655 or g.29565.CDS.3738 or g.29565.CDS.4797

16. Phosphoglucomutase, EC 5.4.2.2, 5.4.2.5, 5.4.2.8
   D-Glucose 1-phosphate ⇌ D-Glucose 6-phosphate  (cytosol)

17. aldose 1-epimerase (glucose), reversible
   beta D-glucose ⇌ D-glucose  (cytosol)
   Genes: g.29565.CDS.765

18. Hexokinase (D-Glucose:ATP), EC 2.7.1.1, 2.7.1.2
   ATP + D-glucose → ADP + D-Glucose 6-phosphate + proton  (cytosol)
   Genes: g.29565.CDS.4 or g.29565.CDS.3166

19. Enolase, EC 4.2.1.11
   D-Glycerate 2-phosphate ⇌ Water + Phosphoenolpyruvate  (cytosol)
   Genes: g.29565.CDS.4155

20. Pyruvate Kinase, EC 2.7.1.40
   ADP + proton + Phosphoenolpyruvate → ATP + pyruvate  (cytosol)
   Genes: g.29565.CDS.332

21. L-Lactate Dehydrogenase, EC 1.1.1.27
   (S)-lactate + Nicotinamide adenine dinucleotide ⇌ proton + Nicotinamide adenine dinucleotide - reduced + pyruvate  (cytosol)
   Genes: g.29565.CDS.3340 or g.29565.CDS.1687

22. Pyruvate,phosphate dikinase., EC 2.7.9.1
   ATP + hydrogenphosphate + pyruvate → AMP + proton + Phosphoenolpyruvate + Diphosphate  (cytosol)
   Genes: g.29565.CDS.3370

23. fructose-1-phosphate kinase, EC 2.7.1.56
   ATP + D-Fructose 1-phosphate → ADP + D-Fructose 1,6-bisphosphate + proton  (cytosol)
   Genes: unknown gene and g.29565.CDS.4365

24. glucose-1-phosphate adenylyltransferase, EC 2.7.7.27
   ATP + D-Glucose 1-phosphate + proton → ADP alpha-D-glucoside(2-) + Diphosphate  (cytosol)
   Genes: (g.29565.CDS.1977 or g.29565.CDS.1788) and unknown gene

25. ATPD-glucose 6-phosphotransferase
   ATP + beta D-glucose → ADP + beta-D-glucose 6-phosphate + proton  (cytosol)
   Genes: g.29565.CDS.4 or g.29565.CDS.3166

26. pyruvate dehydrogenase (dihydrolipoamide dehydrogenase)
   dihydrolipoamide + Nicotinamide adenine dinucleotide → proton + lipoamide + Nicotinamide adenine dinucleotide - reduced  (cytosol)
   Genes: g.29565.CDS.5456

27. Phosphofructokinase, EC 2.7.1.11, 2.7.1.144, 2.7.1.56
   ATP + D-Tagatose 6-phosphate → ADP + proton + D-Tagatose 1,6-biphosphate  (cytosol)
   Genes: (g.29565.CDS.3016 or g.29565.CDS.1961 or g.29565.CDS.4010 or g.29565.CDS.537) or (unknown gene and g.29565.CDS.4365)